Biosynthesis of unsaturated fatty acids in Desulfurivibrio alkaliphilus (strain DSM 19089 / UNIQEM U267 / AHT2)
Subsystem of Path2Models BMID000000141199, a genome-scale metabolic model of Desulfurivibrio alkaliphilus (strain DSM 19089 / UNIQEM U267 / AHT2). It holds 5 reactions and 8 genes.
The model assigns no subsystems; reactions are grouped by the KEGG pathway of their KEGG reaction, so a group may be only a fragment of its pathway. Arrows are two-way because the pipeline did not curate directions.

1. R07764 (MNXR148_i), EC 4.2.1.134
   H2O + (2E)-Octadecenoyl-[acp] ⇌ 3-Hydroxyoctadecanoyl-[acp]  (intracellular)
   Genes: DaAHT2_0860
   KEGG R07764

2. R07763 (MNXR192_i), EC 1.1.1.100
   H(+) + 3-Oxostearoyl-[acp] + NADPH ⇌ 3-Hydroxyoctadecanoyl-[acp] + NADP(+)  (intracellular)
   Genes: DaAHT2_1120 or DaAHT2_1286
   KEGG R07763

3. R07759 (MNXR60504_i), EC 1.1.1.-, 1.1.1.211, 1.1.1.330
   H(+) + 3-oxooctadecanoyl-CoA(4-) + NADPH ⇌ 3-hydroxyoctadecanoyl-CoA(4-) + NADP(+)  (intracellular)
   Genes: DaAHT2_1120 or DaAHT2_1286
   KEGG R07759

4. R07762 (MNXR36453_i), EC 2.3.1.179, 2.3.1.199, 2.3.1.41
   CO(2) + 3-Oxostearoyl-[acp] + holo-[acyl-carrier protein] ⇌ carboxyacetyl-[acyl-carrier protein] + palmitoyl-[acyl-carrier protein]  (intracellular)
   Genes: DaAHT2_1113 or DaAHT2_1134 or DaAHT2_1284 or DaAHT2_1136
   KEGG R07762

5. Palmitoyl-CoA hydrolase (MNXR1988_i), EC 3.1.2.2, 3.1.2.22
   H2O + palmitoyl-CoA ⇌ H(+) + palmitate + CoA  (intracellular)
   Genes: DaAHT2_2141
   KEGG R01274